One subsystem of Generated from BioCyc Pathway/Genome Database (djinnome/ecol316435-wgscyc), a genome-scale metabolic model of an organism or community that the file does not name: 3 reactions.
The model file names no subsystems; reactions are grouped by the subsystem or pathway that their identifiers have in BiGG, VMH, KEGG or MetaCyc, so a group may be only a fragment of its pathway.

1. RXN-10942
   1D-myo-inositol 1,2,3,4,5,6-hexakisphosphate: C6H6O24P6 + H2O: H2O ⇌ D-myo-inositol (1,2,3,5,6) pentakisphosphate: C6H7O21P5 + phosphate: HO4P  (CCO-CYTOSOL)

2. RXN-10949
   1D-myo-inositol (2) monophosphate: C6H11O9P + H2O: H2O ⇌ myo-inositol: C6H12O6 + phosphate: HO4P  (CCO-CYTOSOL)

3. myo-Inositol 1-phosphate phosphahydrolase
   H2O: H2O + 1D-myo-inositol (1)-monophosphate: C6H11O9P → myo-inositol: C6H12O6 + phosphate: HO4P  (CCO-CYTOSOL)

Subsystem: phytate degradation I